A KEGG organism pathway
Organism: Xylella fastidiosa subsp. sandyi Ann-1 (Prokaryotes > Bacteria > other Gammaproteobacteria > Xylella)
Projected from a reference pathway through KEGG orthologs, so not all of it need apply to this organism.

Genes
D934_01190: 16S ribosomal RNA [K01977]
D934_01655: 16S ribosomal RNA [K01977]
D934_01205: 23S ribosomal RNA [K01980]
D934_01670: 23S ribosomal RNA [K01980]
D934_01210: 5S ribosomal RNA [K01985]
D934_01675: 5S ribosomal RNA [K01985]
D934_11365: 30S ribosomal protein S1 [K02945]
D934_13665: 30S ribosomal protein S2 [K02967]
D934_03350: 30S ribosomal protein S3 [K02982]
D934_03430: 30S ribosomal protein S4 [K02986]
D934_03405: 30S ribosomal protein S5 [K02988]
D934_13590: 30S ribosomal protein S6 [K02990]
D934_00175: 30S ribosomal protein S7 [K02992]
D934_03390: 30S ribosomal protein S8 [K02994]
D934_10385: 30S ribosomal protein S9 [K02996]
rpsJ (D934_03320): 30S ribosomal protein S10 [K02946]
D934_03425: 30S ribosomal protein S11 [K02948]
D934_00180: 30S ribosomal protein S12 [K02950]
D934_03420: 30S ribosomal protein S13 [K02952]
D934_03385: 30S ribosomal protein S14 [K02954]
D934_01985: 30S ribosomal protein S15 [K02956]
rpsP (D934_01360): 30S ribosomal protein S16 [K02959]
D934_03365: 30S ribosomal protein S17 [K02961]
rpsR (D934_13585): 30S ribosomal protein S18 [K02963]
D934_03340: 30S ribosomal protein S19 [K02965]
D934_11280: 30S ribosomal protein S20 [K02968]
rpsU (D934_08150): 30S ribosomal protein S21 [K02970]
D934_08850: SSU ribosomal protein S31P [K19033]
D934_00205: 50S ribosomal protein L1 [K02863]
D934_03335: 50S ribosomal protein L2 [K02886]
D934_03325: 50S ribosomal protein L3 [K02906]
rplD (D934_03330): 50S ribosomal protein L4 [K02926]
D934_03380: 50S ribosomal protein L5 [K02931]
D934_03395: 50S ribosomal protein L6 [K02933]
rplI (D934_13580): 50S ribosomal protein L9 [K02939]
D934_00200: 50S ribosomal protein L10 [K02864]
D934_00210: 50S ribosomal protein L11 [K02867]
D934_00195: 50S ribosomal protein L7 [K02935]
D934_10380: 50S ribosomal protein L13 [K02871]
D934_03370: 50S ribosomal protein L14 [K02874]
D934_03410: 50S ribosomal protein L15 [K02876]
D934_03355: 50S ribosomal protein L16 [K02878]
rplQ (D934_03440): 50S ribosomal protein L17 [K02879]
D934_03400: 50S ribosomal protein L18 [K02881]
D934_01375: 50S ribosomal protein L19 [K02884]
rplT (D934_13410): 50S ribosomal protein L20 [K02887]
D934_11295: 50S ribosomal protein L21 [K02888]
D934_03345: 50S ribosomal protein L22 [K02890]
rplX (D934_03375): 50S ribosomal protein L24 [K02895]
D934_00265: 50S ribosomal protein L25 [K02897]
rpmA (D934_11290): 50S ribosomal protein L27 [K02899]
D934_03585: 50S ribosomal protein L28 [K02902]
D934_03360: 50S ribosomal protein L29 [K02904]
rpmE2 (D934_10395): 50S ribosomal protein L31 [K02909]
D934_07410: 50S ribosomal protein L32 [K02911]
rpmG (D934_03590): 50S ribosomal protein L33 [K02913]
D934_00910: 50S ribosomal protein L34 [K02914]
D934_13415: 50S ribosomal protein L35 [K02916]
D934_11375: 50S ribosomal protein L36 [K02919]

This pathway is Ribosome - Xylella fastidiosa subsp. sandyi Ann-1.
KEGG pathway xfs03010
Class: Genetic Information Processing > Translation
